One subsystem of P. pastoris model iMT1026 v3 (bcoltman/Kphaffii_NearZero), a genome-scale metabolic model of Komagataella phaffii GS115: 6 reactions and 4 genes.

1. acyl carrier Protein synthase, mitochondrial
   H2O + CoA => 2 H+ + Pantetheine 4'-phosphate + Adenosine 3',5'-bisphosphate  (mitochondria)

2. CoA hydrolase (peroxisomal), EC 3, 3.6.1.-
   H2O + CoA => 2 H+ + Adenosine 3',5'-bisphosphate + Pantetheine 4'-phosphate  (peroxisome)
   Genes: PAS_chr3_0578

3. dihydroxy-acid dehydratase (2,3-dihydroxy-3-methylbutanoate), EC 4.2.1.9
   2,3-Dihydroxy-3-methylbutanoate => H2O + 3-Methyl-2-oxobutanoate  (mitochondria)
   Genes: PAS_chr1-4_0458

4. phosphopantothenate-cysteine ligase, EC 6.3.2.5
   ATP + L-Cysteine + D-4'-Phosphopantothenate => Diphosphate + H+ + AMP + N-((R)-4-Phosphopantothenoyl)-L-cysteine  (cytosol)
   Genes: PAS_chr2-2_0204

5. [acyl-carrier-protein] phosphodiesterase, EC 3.1.4.14
   H2O + acyl carrier protein => H+ + Apo-[acyl-carrier-protein] + Pantetheine 4'-phosphate  (cytosol)

6. acyl-carrier protein synthase, EC 2.7.8.7
   CoA + Apo-[acyl-carrier-protein] => H+ + Adenosine 3',5'-bisphosphate + acyl carrier protein  (cytosol)
   Genes: PAS_chr1-3_0190

Genes: PAS_chr3_0578, PAS_chr1-3_0190, PAS_chr1-4_0458, PAS_chr2-2_0204

Subsystem: Pantothenate and CoA biosynthesis